Organism: Homo sapiens
Category: Metabolic

Description
A triglyceride (TG, triacylglycerol, TAG, or triacylglyceride) is an ester derived from glycerol and three fatty acids. Triglycerides are the main constituents of body fat in humans and other animals, as well as vegetable fat. They are also present in the blood to enable the bidirectional transference of adipose fat and blood glucose from the liver, and are a major component of human skin oils. (Wikipedia) De novo biosynthesis of triglycerides is also known as the phosphatidic acid pathway, and it is mainly associated with the liver and adipose tissue. All membrane-localized enzymes are coloured dark green in the image. First, dihydroxyacetone phosphate (or glycerone phosphate) from glycolysis is used by the cytosolic enzyme glycerol-3-phosphate dehydrogenase [NAD(+)] to synthesize sn-glycerol 3-phosphate. Second, the mitochondrial outer membrane enzyme glycerol-3-phosphate acyltransferase esterifies an acyl-group to the sn-1 position of sn-glycerol 3-phosphate to form 1-acyl-sn-glycerol 3-phosphate (lysophosphatidic acid or LPA). The next three steps are localized to the endoplasmic reticulum membrane. The enzyme 1-acyl-sn-glycerol-3-phosphate acyltransferase converts LPA into phosphatidic acid (1,2-diacyl-sn-glycerol 3-phosphate) by esterifying an acyl-group to the sn-2 position of the glycerol backbone. Next, magnesium-dependent phosphatidate phosphatase catalyzes the conversion of phosphatidic acid into diacylglycerol. Last, the enzyme diacylglycerol O-acyltransferase synthesizes triacylglycerol from diacylglycerol and a fatty acyl-CoA.

Reactions
1. NADH + Dihydroxyacetone phosphate + Hydrogen Ion => NAD + Glycerol 3-phosphate; enzyme: Glycerol-3-phosphate dehydrogenase [NAD(+)], cytoplasmic (GPD1)
2. Isotetracosanoyl-CoA + Glycerol 3-phosphate => Coenzyme A + LPA(i-24:0/0:0); enzyme: Glycerol-3-phosphate acyltransferase 1, mitochondrial (GPAM)
3. LPA(i-24:0/0:0) + Decanoyl-CoA => Coenzyme A + PA(i-24:0/10:0); enzyme: 1-acyl-sn-glycerol-3-phosphate acyltransferase alpha (AGPAT1)
4. Water + PA(i-24:0/10:0) => DG(i-24:0/10:0/0:0) + Phosphate; enzyme: Phosphatidate phosphatase LPIN1 (LPIN1)
5. DG(i-24:0/10:0/0:0) + Isoheptadecanoyl-CoA => Coenzyme A + TG(i-24:0/10:0/i-17:0); enzyme: Diacylglycerol O-acyltransferase 1 (DGAT1)

Linked pathways
Glycolysis via Dihydroxyacetone phosphate

Proteins
Glycerol-3-phosphate acyltransferase 1, mitochondrial (GPAM, Q9HCL2); Glycerol-3-phosphate dehydrogenase [NAD(+)], cytoplasmic (GPD1, P21695); 1-acyl-sn-glycerol-3-phosphate acyltransferase alpha (AGPAT1, Q99943); Diacylglycerol O-acyltransferase 1 (DGAT1, O75907); Phosphatidate phosphatase LPIN1 (LPIN1, Q14693)

Metabolites
Coenzyme A; DG(i-24:0/10:0/0:0); Decanoyl-CoA; Dihydroxyacetone phosphate; Glycerol 3-phosphate; Hydrogen Ion; Isoheptadecanoyl-CoA; Isotetracosanoyl-CoA; LPA(i-24:0/0:0); NAD; NADH; PA(i-24:0/10:0); Phosphate; TG(i-24:0/10:0/i-17:0); Water

References
PMID 18238778, PMID 21873652, PMID 16214399, PMID 8944226, PMID 24549054, PMID 7772607, PMID 14702039, PMID 17974005

Pathway: De Novo Triacylglycerol Biosynthesis TG(i-24:0/10:0/i-17:0) (SMP0042473, PW043377)